Path2Models BMID000000142788: Nitrogen metabolism
Organism: Bordetella bronchiseptica 253
12 reactions and 20 genes.
The model assigns no subsystems; reactions are grouped by the KEGG pathway of their KEGG reaction, so a group may be only a fragment of its pathway. Arrows are two-way because the pipeline did not curate directions.

- H(+) + L-glutamine zwitterion + ADP + phosphate <=> NH4(+) + ATP + L-glutamate in the intracellular. L-Glutamate:ammonia ligase (ADP-forming) (EC 6.3.1.2), encoded by BN112_0756.
- H(+) + 2-oxoglutarate + L-glutamine zwitterion + NADPH <=> NADP(+) + 2 L-glutamate in the intracellular. L-Glutamate:NADP+ oxidoreductase (transaminating) (EC 1.4.1.13), encoded by BN112_3589 or BN112_3590 or BN112_0462 or BN112_1109 or BN112_2402 or BN112_3700 or BN112_3887 or BN112_4794 or BN112_2562 or BN112_3269 or BN112_3275 or BN112_3288.
- H(+) + NADH(2-) + 2-oxoglutarate + L-glutamine zwitterion <=> NAD(+) + 2 L-glutamate in the intracellular. L-glutamate:NAD+ oxidoreductase (transaminating) (EC 1.4.1.14), encoded by BN112_3589 or BN112_3590 or BN112_0462 or BN112_1109 or BN112_2402 or BN112_3700 or BN112_3887 or BN112_4794 or BN112_2562 or BN112_3269 or BN112_3275 or BN112_3288.
- H2O + NAD(+) + L-glutamate <=> H(+) + NADH(2-) + NH4(+) + 2-oxoglutarate in the intracellular. L-glutamate:NAD+ oxidoreductase (deaminating) (EC 1.4.1.2, 1.4.1.3, 1.4.1.4), encoded by BN112_0462 or BN112_3887 or BN112_1109 or BN112_2402 or BN112_3589 or BN112_3590 or BN112_3700 or BN112_4794.
- H2O + NADP(+) + L-glutamate <=> H(+) + NH4(+) + 2-oxoglutarate + NADPH in the intracellular. L-Glutamate:NADP+ oxidoreductase (deaminating) (EC 1.4.1.13, 1.4.1.2, 1.4.1.3, 1.4.1.4), encoded by BN112_0462 or BN112_3887 or BN112_1109 or BN112_2402 or BN112_3589 or BN112_3590 or BN112_3700 or BN112_4794.
- formamide + H2O <=> NH4(+) + formate in the intracellular. Formamide amidohydrolase (EC 3.5.1.49), encoded by BN112_2054.
- H(+) + NADH(2-) + nitrate <=> nitrite + H2O + NAD(+) in the intracellular. nitrite:NAD+ oxidoreductase (EC 1.17.3.2, 1.7.1.1, 1.7.1.2), encoded by BN112_0602 or BN112_0603.
- nitrite + H2O + an oxidized electron acceptor <=> nitrate + AH2 in the intracellular. nitrite:acceptor oxidoreductase (EC 1.7.99.4), encoded by BN112_0602 or BN112_0603.
- nitrite + 2 oxidized ferredoxin + H2O <=> 2 reduced ferredoxin + nitrate in the intracellular. nitrite:ferredoxin oxidoreductase (EC 1.7.7.2), encoded by BN112_0602 or BN112_0603.
- H(+) + nitrate + NADPH <=> nitrite + H2O + NADP(+) in the intracellular. nitrite:NADP+ oxidoreductase (EC 1.7.1.1, 1.7.1.2, 1.7.1.3), encoded by BN112_0602 or BN112_0603.
- H(+) + nitrite + H2O + flavin mononucleotide + acetaldehyde <=> FMNH2 + nitroethane + dioxygen in the intracellular. ethylnitronate:oxygen 2-oxidoreductase (nitrite-forming) (EC 1.13.12.16), encoded by BN112_2200 or BN112_3836.
- H(+) + bicarbonate <=> CO(2) + H2O in the intracellular. carbonate hydro-lyase (carbon-dioxide-forming) (EC 1.6.5.4, 4.2.1.1), encoded by BN112_1982 or BN112_3007.

Genes: BN112_3589, BN112_3590, BN112_0462, BN112_1109, BN112_2402, BN112_3700, BN112_3887, BN112_4794, BN112_2562, BN112_3269, BN112_3275, BN112_3288, BN112_0756, BN112_2054, BN112_0602, BN112_0603, BN112_2200, BN112_3836, BN112_1982, BN112_3007